Cardiolipin Biosynthesis CL(i-12:0/i-22:0/18:2(9Z,11Z)/i-12:0) (SMP0054300, PW055208)

Organism: Homo sapiens
Category: Disease

Description:
Cardiolipin (CL) is an important component of the inner mitochondrial membrane where it constitutes about 20% of the total lipid composition. It is essential for the optimal function of numerous enzymes that are involved in mitochondrial energy metabolism. (Wikipedia) Cardiolipin biosynthesis occurs mainly in the mitochondria, but there also exists an alternative synthesis route for CDP-diacylglycerol that takes place in the endoplasmic reticulum. This second route may supplement this pathway. All membrane-localized enzymes are coloured dark green in the image. First, dihydroxyacetone phosphate (or glycerone phosphate) from glycolysis is used by the cytosolic enzyme glycerol-3-phosphate dehydrogenase [NAD(+)] to synthesize sn-glycerol 3-phosphate. Second, the mitochondrial outer membrane enzyme glycerol-3-phosphate acyltransferase esterifies an acyl-group to the sn-1 position of sn-glycerol 3-phosphate to form 1-acyl-sn-glycerol 3-phosphate (lysophosphatidic acid or LPA). Third, the enzyme 1-acyl-sn-glycerol-3-phosphate acyltransferase converts LPA into phosphatidic acid (PA or 1,2-diacyl-sn-glycerol 3-phosphate) by esterifying an acyl-group to the sn-2 position of the glycerol backbone. PA is then transferred to the inner mitochondrial membrane to continue cardiolipin synthesis. Fourth, magnesium-dependent phosphatidate cytidylyltransferase catalyzes the conversion of PA into CDP-diacylglycerol. Fifth, CDP-diacylglycerol--glycerol-3-phosphate 3-phosphatidyltransferase synthesizes phosphatidylglycerophosphate (PGP). Sixth, phosphatidylglycerophosphatase and protein-tyrosine phosphatase dephosphorylates PGP to form phosphatidylglycerol (PG). Last, cardiolipin synthase catalyzes the synthesis of cardiolipin by transferring a phosphatidyl group from a second CDP-diacylglycerol to PG. It requires a divalent metal cation cofactor. Newly synthesized cardiolipins undergo remodeling, a process carried out by the enzyme tafazzin. A mutated tafazzin gene disrupts this post-synthetic remodeling and causes Barth syndrome (BTHS), an X-linked human disease (PMID: 16973164). BTHS patients seem to lack acyl specificity and consequently, many potential cardiolipin species can exist (PMID: 16226238).

Reactions:
1. NADH + Dihydroxyacetone phosphate + Hydrogen Ion => NAD + Glycerol 3-phosphate; catalysed by Glycerol-3-phosphate dehydrogenase [NAD(+)], cytoplasmic (GPD1)
2. Isododecanoyl-CoA + Glycerol 3-phosphate => Coenzyme A + LPA(i-12:0/0:0); catalysed by Glycerol-3-phosphate acyltransferase 1, mitochondrial (GPAM)
3. LPA(i-12:0/0:0) + Isodocosanoyl-CoA => Coenzyme A + PA(i-12:0/i-22:0); catalysed by 1-acyl-sn-glycerol-3-phosphate acyltransferase epsilon (AGPAT5)
4. PA(i-12:0/i-22:0) + Cytidine triphosphate => CDP-DG(i-12:0/i-22:0) + Pyrophosphate; catalysed by Phosphatidate cytidylyltransferase 2 (CDS2); EC 2.7.7.41
5. CDP-DG(i-12:0/i-22:0) + Glycerol 3-phosphate => Cytidine monophosphate + PGP(i-12:0/i-22:0); catalysed by CDP-diacylglycerol--glycerol-3-phosphate 3-phosphatidyltransferase, mitochondrial (PGS1); EC 2.7.8.5
6. Water + PGP(i-12:0/i-22:0) => PG(i-12:0/i-22:0) + Phosphate; catalysed by Phosphatidylglycerophosphatase and protein-tyrosine phosphatase 1 (PTPMT1)
7. CDP-DG(18:2(9Z,11Z)/i-12:0) + PG(i-12:0/i-22:0) => Cytidine monophosphate + CL(i-12:0/i-22:0/18:2(9Z,11Z)/i-12:0); catalysed by Cardiolipin synthase (CRLS1)

Linked pathways:
Glycolysis via Dihydroxyacetone phosphate

Proteins:
Phosphatidate cytidylyltransferase 2 (CDS2, O95674); Cardiolipin synthase (CRLS1, Q9UJA2); CDP-diacylglycerol--glycerol-3-phosphate 3-phosphatidyltransferase, mitochondrial (PGS1, Q32NB8); Glycerol-3-phosphate acyltransferase 1, mitochondrial (GPAM, Q9HCL2); Glycerol-3-phosphate dehydrogenase [NAD(+)], cytoplasmic (GPD1, P21695); Phosphatidylglycerophosphatase and protein-tyrosine phosphatase 1 (PTPMT1, Q8WUK0); 1-acyl-sn-glycerol-3-phosphate acyltransferase epsilon (AGPAT5, Q9NUQ2)

Metabolites:
CDP-DG(18:2(9Z,11Z)/i-12:0); CDP-DG(i-12:0/i-22:0); CL(i-12:0/i-22:0/18:2(9Z,11Z)/i-12:0); Coenzyme A; Cytidine monophosphate; Cytidine triphosphate; Dihydroxyacetone phosphate; Glycerol 3-phosphate; Hydrogen Ion; Isodocosanoyl-CoA; Isododecanoyl-CoA; LPA(i-12:0/0:0); NAD; NADH; PA(i-12:0/i-22:0); PG(i-12:0/i-22:0); PGP(i-12:0/i-22:0); Phosphate; Pyrophosphate; Water

References:
PMID 16678169, PMID 21173190, PMID 22409430, PMID 18238778, PMID 16460752, PMID 24549054, PMID 7772607, PMID 14702039, PMID 17974005